Gut microbiome atlas model msp_0886: Porphyrin and chlorophyll metabolism
Organism: [Firmicutes] bacterium CAG:449 (metagenomic species pangenome msp_0886)
12 reactions.
The model file names no subsystems; reactions are grouped by the subsystem or pathway that their identifiers have in BiGG, VMH, KEGG or MetaCyc, so a group may be only a fragment of its pathway.

1. 5-Aminolevulinate hydro-lyase(adding 5-aminolevulinate and, EC 4.2.1.24
   2 5-Aminolevulinate -> 2 H2O + H+ + Porphobilinogen  (cytosol)

2. Porphobilinogen ammonia-lyase (polymerizing), EC 2.5.1.61, 4.3.1.8
   H2O + 4 Porphobilinogen -> 4 NH3 + Hydroxymethylbilane  (cytosol)

3. Hydroxymethylbilane hydro-lyase(cyclizing), EC 4.2.1.75
   Hydroxymethylbilane <-> H2O + UroporphyrinogenIII  (cytosol)

4. (S)-4-Amino-5-oxopentanoate 4,5-aminomutase, EC 5.4.3.8
   5-Aminolevulinate <-> L-Glutamate1-semialdehyde  (cytosol)

5. UDPglucuronate beta-D-glucuronosyltransferase(acceptor-unspecific), EC 2.4.1.17
   2 H+ + 2 UDPglucuronate + Bilirubin -> 2 UDP + Bilirubin-bisglucuronoside  (cytosol)

6. Chlorophyllide-a:NADP+ 7,8-oxidoreductase, EC 1.3.1.33
   NADP + Chlorophyllide <-> NADPH + 2 H+ + Protochlorophyllide  (cytosol)

7. Adenosyl cobinamide kinase, EC 2.7.1.156
   ADP + H+ + Adenosyl cobinamide phosphate -> ATP + Adenosyl cobinamide  (cytosol)

8. Adenosyl cobinamide phosphate guanyltransferase, EC 2.7.7.62
   GTP + H+ + Adenosyl cobinamide phosphate <-> PPi + Adenosylcobinamide-GDP  (cytosol)

9. chlorophyllide-a:NADP+ 7,8-oxidoreductase, EC 1.3.1.33
   NADP + Divinyl chlorophyllide a <-> NADPH + 2 H+ + Divinylprotochlorophyllide  (cytosol)

10. rxn04413, EC 2.7.1.156
   GDP + H+ + Adenosyl cobinamide phosphate -> GTP + Adenosyl cobinamide  (cytosol)

11. coproporphyrinogen-III:S-adenosyl-L-methionine, EC 1.3.99.22
   2 S-Adenosyl-L-methionine + CoproporphyrinogenIII <-> 2 CO2 + 2 L-Methionine + ProtoporphyrinogenIX + 2 5'-Deoxyadenosine  (cytosol)

12. L-Glutamate:tRNA(Glu) ligase (AMP-forming), EC 6.1.1.17, 6.1.1.24
   ATP + L-Glutamate + H+ + tRNA-Glu -> PPi + AMP + L-Glutamyl-tRNA-Glu  (cytosol)